One subsystem of AGORA2 Streptococcus agalactiae FSL S3 128, a genome-scale metabolic model of Streptococcus agalactiae FSL S3 128, version 2.01: 10 reactions and 11 genes.

1. 2 dehydropantoate formaldehyde lyase 3 methyl 2 oxobutanoate forming
   2-Dehydropantoate <=> 3-methyl-2-oxobutanoate + formaldehyde  (cytosol)
   Genes: SAG0033_RS0108735

2. acyl-carrier protein synthase, EC 2.7.8.7
   apoprotein + Coenzyme A => acyl carrier protein + proton + adenosine 3,5-bismonophosphate(4-)  (cytosol)
   Genes: SAG0033_RS0107385 or (WP_000448256.1 or SAG0033_RS0107460)

3. 2-dehydropantoate 2-reductase, EC 1.1.1.169
   2-Dehydropantoate + proton + Nicotinamide adenine dinucleotide phosphate - reduced => Nicotinamide adenine dinucleotide phosphate + (R)-Pantoate  (cytosol)
   Genes: 1154791.3.933.peg

4. Pantothenate Kinase, EC 2.7.1.33
   ATP + (R)-Pantothenate => D-4-Phosphopantothenate + ADP + proton  (cytosol)
   Genes: 1154791.3.394_7.peg

5. Phosphopantothenate-Cysteine Ligase, EC 6.3.2.-, 6.3.2.5
   D-4-Phosphopantothenate + ATP + L-cysteine => N-((R)-4-Phosphopantothenoyl)-L-cysteine + AMP + proton + Diphosphate  (cytosol)
   Genes: SAG0033_RS0102290

6. Phosphopantothenoylcysteine Decarboxylase, EC 4.1.1.36
   N-((R)-4-Phosphopantothenoyl)-L-cysteine + proton => Carbon dioxide + Pantetheine 4-phosphate  (cytosol)
   Genes: 1154791.3.444.peg

7. Phosphopantetheine Adenylyltransferase (Ec 2.7.7.3)
   ATP + proton + Pantetheine 4-phosphate => Dephospho-CoA + Diphosphate  (cytosol)
   Genes: 1154791.3.342_15.peg

8. Dephospho Coenzyme A Kinase, EC 2.7.1.24
   ATP + Dephospho-CoA => ADP + Coenzyme A + proton  (cytosol)
   Genes: 1154791.3.659_12.peg

9. ATP:Pantothenate 4-Phosphotransferase, EC 2.7.1.33
   ATP + pantetheine <=> ADP + proton + Pantetheine 4-phosphate  (cytosol)
   Genes: 1154791.3.394_7.peg

10. (R)-4-Phosphopantothenate:L-Cysteine Ligase Ec:6.3.2.5
   D-4-Phosphopantothenate + CTP + L-cysteine => N-((R)-4-Phosphopantothenoyl)-L-cysteine + CMP + proton + Diphosphate  (cytosol)
   Genes: 1154791.3.443.peg

Subsystem: CoA synthesis